Glycolysis / Gluconeogenesis in Chlamydia trachomatis L1/1322/p2
Subsystem of Path2Models BMID000000142768, a genome-scale metabolic model of Chlamydia trachomatis L1/1322/p2. It holds 27 reactions and 31 genes.
The model assigns no subsystems; reactions are grouped by the KEGG pathway of their KEGG reaction, so a group may be only a fragment of its pathway. Arrows are two-way because the pipeline did not curate directions.

reaction | equation | compartment | EC | gene rule | PMID
D-glyceraldehyde-3-phosphate:NAD+ oxidoreductase (phosphorylating) | H(+) + NADH(2-) + 3-phosphonato-D-glyceroyl phosphate(4-) <-> D-glyceraldehyde 3-phosphate + NAD(+) + phosphate | intracellular | 1.2.1.12, 1.2.1.13, 1.2.1.59 | L11322_00532 | -
D-glyceraldehyde-3-phosphate aldose-ketose-isomerase | glycerone phosphate <-> D-glyceraldehyde 3-phosphate | intracellular | 5.3.1.1 | L11322_00338 or MetaCyc_GJU4_346_MONOMER | -
D-glyceraldehyde-3-phosphate:NADP+ oxidoreductase (phosphorylating) | H(+) + 3-phosphonato-D-glyceroyl phosphate(4-) + NADPH <-> NADP(+) + D-glyceraldehyde 3-phosphate + phosphate | intracellular | 1.2.1.13, 1.2.1.59 | L11322_00532 or MetaCyc_GJU4_536_MONOMER | -
D-fructose-1,6-bisphosphate D-glyceraldehyde-3-phosphate-lyase (glycerone-phosphate-forming) | D-fructofuranose 1,6-bisphosphate(4-) <-> D-glyceraldehyde 3-phosphate + glycerone phosphate | intracellular | 4.1.2.13 | MetaCyc_GJU4_226_MONOMER | -
D-glyceraldehyde 3-phosphate:NADP+ oxidoreductase | H2O + NADP(+) + D-glyceraldehyde 3-phosphate <-> 2 H(+) + 3-phospho-D-glycerate + NADPH | intracellular | 1.2.1.9 | MetaCyc_GJU4_536_MONOMER | -
2-Phospho-D-glycerate 2,3-phosphomutase | 3-phospho-D-glycerate <-> 2-phospho-D-glycerate | intracellular | 5.4.2.1, 5.4.2.4 | L11322_00763 or MetaCyc_GJU4_763_MONOMER | -
2-phospho-D-glycerate hydro-lyase (phosphoenolpyruvate-forming) | H2O + phosphoenolpyruvate <-> 2-phospho-D-glycerate | intracellular | 4.2.1.11 | L11322_00615 or MetaCyc_GJU4_618_MONOMER | -
ATP:3-phospho-D-glycerate 1-phosphotransferase | 3-phosphonato-D-glyceroyl phosphate(4-) + ADP <-> 3-phospho-D-glycerate + ATP | intracellular | 2.7.2.3 | L11322_00733 or MetaCyc_GJU4_733_MONOMER | -
enzyme N6-(dihydrolipoyl)lysine:NAD+ oxidoreductase | H(+) + NADH(2-) + Enzyme N6-(lipoyl)lysine <-> dihydrolipoylprotein + NAD(+) | intracellular | 1.8.1.4 | L11322_00585 or L11322_00056 or L11322_00057 or L11322_00415 or L11322_00352 or L11322_00251 or L11322_00252 or L11322_00253 | -
acetyl-CoA:enzyme N6-(dihydrolipoyl)lysine S-acetyltransferase | dihydrolipoylprotein + acetyl-CoA(4-) <-> CoA + [Dihydrolipoyllysine-residue acetyltransferase] S-acetyldihydrolipoyllysine | intracellular | 2.3.1.12 | L11322_00253 or L11322_00251 or L11322_00252 or L11322_00585 | -
R03270 | H(+) + [Dihydrolipoyllysine-residue acetyltransferase] S-acetyldihydrolipoyllysine + Thiamine diphosphate <-> 2-Hydroxyethyl-ThPP + Enzyme N6-(lipoyl)lysine | intracellular | 1.2.4.1 | L11322_00251 or L11322_00252 or L11322_00253 or L11322_00585 | -
pyruvate:thiamin diphosphate acetaldehydetransferase (decarboxylating) | H(+) + H(+) + pyruvate + Thiamine diphosphate <-> CO(2) + 2-Hydroxyethyl-ThPP | intracellular | 1.2.4.1, 2.2.1.6, 4.1.1.1 | L11322_00251 or L11322_00252 or L11322_00253 or L11322_00585 or MetaCyc_GJU4_259_MONOMER or MetaCyc_GJU4_260_MONOMER or MetaCyc_GJU4_261_MONOMER | -
GTP:oxaloacetate carboxy-lyase (adding GTP;phosphoenolpyruvate-forming) | H(+) + oxaloacetate + GTP <-> CO(2) + GDP(2-) + phosphoenolpyruvate | intracellular | 4.1.1.32 | L11322_00751 or MetaCyc_GJU4_751_MONOMER | -
ITP:oxaloacetate carboxy-lyase (adding ITP; phosphoenolpyruvate-forming) | H(+) + CO(2) + phosphoenolpyruvate + IDP <-> ITP(3-) + oxaloacetate | intracellular | 4.1.1.32, 4.1.1.49 | L11322_00751 | -
ATP:oxaloacetate carboxy-lyase (transphosphorylating;phosphoenolpyruvate-forming) | CO(2) + ADP + phosphoenolpyruvate <-> ATP + oxaloacetate | intracellular | 4.1.1.49 | L11322_00751 or MetaCyc_GJU4_751_MONOMER | -
pyruvate:ferredoxin 2-oxidoreductase (CoA-acetylating) | H(+) + CO(2) + reduced ferredoxin + acetyl-CoA(4-) <-> CoA + oxidized ferredoxin + pyruvate | intracellular | 1.2.7.-, 1.2.7.1 | L11322_00251 or L11322_00252 or L11322_00253 or L11322_00585 | -
ATP:pyruvate 2-O-phosphotransferase | pyruvate + ATP <-> H(+) + ADP + phosphoenolpyruvate | intracellular | 2.7.1.40 | L11322_00343 or L11322_00526 or MetaCyc_GJU4_351_MONOMER | -
(S)-Lactate:NAD+ oxidoreductase | H(+) + NADH(2-) + pyruvate <-> (S)-lactate + NAD(+) | intracellular | 1.1.1.27 | - | -
ATP:D-fructose-6-phosphate 1-phosphotransferase | H(+) + D-fructofuranose 1,6-bisphosphate(4-) + ADP <-> ATP + beta-D-fructofuranose 6-phosphate(2-) | intracellular | 2.7.1.11 | L11322_00207 | -
alpha-D-Glucose 6-phosphate ketol-isomerase | beta-D-fructofuranose 6-phosphate(2-) <-> alpha-D-glucose 6-phosphate(2-) | intracellular | 5.3.1.9 | L11322_00392 or MetaCyc_GJU4_399_MONOMER | -
alpha-D-Glucose 6-phosphate ketol-isomerase | alpha-D-glucose 6-phosphate(2-) <-> beta-D-glucose 6-phosphate(2-) | intracellular | 5.1.3.15, 5.3.1.9 | L11322_00392 | -
D-glucose-6-phosphate aldose-ketose-isomerase | beta-D-fructofuranose 6-phosphate(2-) <-> beta-D-glucose 6-phosphate(2-) | intracellular | 5.3.1.9 | L11322_00392 or MetaCyc_GJU4_399_MONOMER | -
ATP:beta-D-glucose 6-phosphotransferase | H(+) + beta-D-glucose 6-phosphate(2-) + ADP <-> beta-D-glucose + ATP | intracellular | 2.7.1.1, 2.7.1.2 | - | -
D-glucose 1-epimerase | beta-D-glucose <-> alpha-D-glucose | intracellular | 5.1.3.3 | - | -
alpha-D-Glucose 1-phosphate 1,6-phosphomutase | alpha-D-glucose 6-phosphate(2-) <-> alpha-D-glucose 1-phosphate(2-) | intracellular | 5.4.2.10, 5.4.2.2, 5.4.2.5, 5.4.2.6, 5.4.2.8 | MetaCyc_GJU4_309_MONOMER | -
D-Fructose-1,6-bisphosphate 1-phosphohydrolase | H2O + D-fructofuranose 1,6-bisphosphate(4-) <-> beta-D-fructofuranose 6-phosphate(2-) + phosphate | intracellular | 3.1.3.11 | L11322_00207 | -
ADP:D-fructose-6-phosphate 1-phosphotransferase | H(+) + AMP + D-fructofuranose 1,6-bisphosphate(4-) <-> ADP + beta-D-fructofuranose 6-phosphate(2-) | intracellular | 2.7.1.146 | L11322_00207 | -